One subsystem of 504.11 (emmamglass/PATHGENN), a genome-scale metabolic model of Kingella kingae: 45 reactions and 42 genes.
The model file names no subsystems; reactions are grouped by the subsystem or pathway that their identifiers have in BiGG, VMH, KEGG or MetaCyc, so a group may be only a fragment of its pathway.
Identifiers like kki:KKKWG1_0692 are KEGG genes, often of other species, which seem to stand in for this genome's matching genes.

1. CARBPSYN-RXN, EC 6.3.5.5
   L-Glutamine + H2CO3 + H2O + 2 ATP → L-Glutamate + Carbamoylphosphate + 2 ADP + Phosphate + 2 H+  (cytosol)
   Genes: kki:KKKWG1_0692 or kki:KKKWG1_0690 or haxi:HAALTHF_04080n

2. ASPCARBTRANS-RXN, EC 2.1.3.2
   L-Aspartate + Carbamoylphosphate → Phosphate + H+ + N-Carbamoyl-L-aspartate  (cytosol)
   Genes: kki:KKKWG1_1109 or kki:KKKWG1_1110

3. Dihydroorotase, EC 3.5.2.3
   N-Carbamoyl-L-aspartate + H+ ⇌ H2O + S-Dihydroorotate  (cytosol)
   Genes: kki:KKKWG1_1089

4. (S)-Dihydroorotate:Nad+ Oxidoreductase, EC 1.3.1.14, 1.3.3.2
   S-Dihydroorotate + NAD ⇌ Orotate + NADH + H+  (cytosol)
   Genes: abi:Aboo_0832 or tpe:Tpen_1161

5. (S)-dihydroorotate:quinone oxidoreductase, EC 1.3.5.2
   Chinone + S-Dihydroorotate ⇌ Quinol + Orotate  (cytosol)
   Genes: kki:KKKWG1_1095

6. OPRT, EC 2.4.2.10
   PPi + H+ + Orotidylic acid ⇌ PRPP + Orotate  (cytosol)
   Genes: kki:KKKWG1_1229

7. UMP diphosphorylase, EC 2.4.2.9
   Uracil + PRPP → PPi + H+ + UMP  (cytosol)
   Genes: kki:KKKWG1_1515

8. Rxnqt-4150, EC 3.1.3.5
   H2O + UMP → Uridine + Phosphate  (cytosol)
   Genes: vpn:A21D_00711 or mdv:C5Q96_06450 or kki:KKKWG1_1857 or hip:CGSHiEE_04680 or kki:KKKWG1_2139

9. Cytidine Deaminase, EC 3.5.4.5
   H2O + H+ + Cytidine ⇌ NH3 + Uridine  (cytosol)
   Genes: kki:KKKWG1_1392

10. Ump Kinase, EC 2.7.4.14, 2.7.4.22, 2.7.4.4
   ATP + H+ + UMP ⇌ ADP + UDP  (cytosol)
   Genes: kki:KKKWG1_1039 or kki:KKKWG1_0437

11. ODCase, EC 4.1.1.23
   Orotidylic acid + H+ → UMP + CO2  (cytosol)
   Genes: kki:KKKWG1_1694

12. 5'-Nucleotidase (Dcmp), EC 3.1.3.-, 3.1.3.5
   dCMP + H2O → Deoxycytidine + Phosphate  (cytosol)
   Genes: vpn:A21D_00711 or mdv:C5Q96_06450 or kki:KKKWG1_1857 or hip:CGSHiEE_04680 or kki:KKKWG1_2139

13. Deoxycytidine aminohydrolase, EC 3.5.4.14, 3.5.4.5
   H2O + H+ + Deoxycytidine ⇌ NH3 + Deoxyuridine  (cytosol)
   Genes: kki:KKKWG1_1392

14. deoxyuridine:orthophosphate 2-deoxy-D-ribosyltransferase, EC 2.4.2.1, 2.4.2.23, 2.4.2.3
   Phosphate + Deoxyuridine ⇌ Uracil + deoxyribose-1-phosphate  (cytosol)
   Genes: kki:KKKWG1_1266 or kki:KKKWG1_1160

15. Thymidine:Phosphate Deoxy-Alpha-D-Ribosyltransferase, EC 2.4.2.2, 2.4.2.4
   Phosphate + Thymidine ⇌ deoxyribose-1-phosphate + Thymine  (cytosol)
   Genes: kki:KKKWG1_1266

16. 5-Methylcytosine aminohydrolase, EC 3.5.4.1
   5-Methylcytosine + H2O + H+ ⇌ Thymine + NH3  (cytosol)
   Genes: nma:NMA1129

17. 2',3'-Cyclic UMP 3'-nucleotidohydrolase, EC 3.1.4.16
   2',3'-Cyclic UMP + H2O ⇌ 3'-UMP + H+  (cytosol)
   Genes: vpn:A21D_00711 or kki:KKKWG1_0298

18. 3'-nucleotidase (3'-UMP), EC 3.1.3.6
   H2O + 3'-UMP → Phosphate + Uridine  (cytosol)
   Genes: vpn:A21D_00711 or kki:KKKWG1_0298

19. Cytidine-5'-Monophosphate Phosphohydrolase, EC 3.1.3.5, 3.1.3.91
   CMP + H2O → Cytidine + Phosphate  (cytosol)
   Genes: vpn:A21D_00711 or mdv:C5Q96_06450 or kki:KKKWG1_1857 or hip:CGSHiEE_04680 or kki:KKKWG1_2139

20. 2',3'-Cyclic CMP 3'-nucleotidohydrolase, EC 3.1.4.16
   2',3'-Cyclic CMP + H2O ⇌ 3'-CMP + H+  (cytosol)
   Genes: vpn:A21D_00711 or kki:KKKWG1_0298

21. 3'-nucleotidase (3'-cMP), EC 3.1.3.6
   H2O + 3'-CMP → Phosphate + Cytidine  (cytosol)
   Genes: vpn:A21D_00711 or kki:KKKWG1_0298

22. 3-Hydroxypropionate:Nadp+ Oxidoreductase, EC 1.1.1.-, 1.1.1.298
   Hydracrylic acid + NADP ⇌ 3-Oxopropanoate + NADPH + H+  (cytosol)
   Genes: kki:KKKWG1_0459

23. Cytidine-5'-Monophosphate Phosphoribohydrolase, EC 3.2.2.10
   H2O + CMP ⇌ Cytosine + alpha-D-Ribose 5-phosphate  (cytosol)
   Genes: sed:SeD_A3291

24. Cytosine aminohydrolase, EC 3.5.4.1
   H2O + H+ + Cytosine → NH3 + Uracil  (cytosol)
   Genes: nma:NMA1129

25. ATP:UDP phosphotransferase, EC 2.7.4.6
   ATP + UDP ⇌ ADP + UTP  (cytosol)
   Genes: kki:KKKWG1_1200

26. CTP synthase, EC 6.3.4.2
   H2O + ATP + L-Glutamine + UTP → ADP + Phosphate + L-Glutamate + CTP + 2 H+  (cytosol)
   Genes: kki:KKKWG1_1685 or hhm:BN341_18130

27. ATP:CDP phosphotransferase, EC 2.7.4.6
   ATP + CDP ⇌ ADP + CTP  (cytosol)
   Genes: kki:KKKWG1_1200

28. CTP aminohydrolase, EC 3.5.4.13
   H2O + CTP + H+ ⇌ NH3 + UTP  (cytosol)
   Genes: kki:KKKWG1_1044

29. Utp:Ammonia Ligase (Adp-Forming), EC 6.3.4.2
   ATP + NH3 + UTP → ADP + Phosphate + CTP + 2 H+  (cytosol)
   Genes: kki:KKKWG1_1685 or hhm:BN341_18130

30. Atp:2'-Deoxy-5-Hydroxymethylcytidine-5'-Diphosphate Phosphotransferase, EC 2.7.4.6
   2'-Deoxy-5-hydroxymethylcytidine-5'-diphosphate + ATP ⇌ 2'-Deoxy-5-hydroxymethylcytidine-5'-triphosphate + ADP  (cytosol)
   Genes: kki:KKKWG1_1200

31. Cytidylate Kinase, EC 2.7.4.14, 2.7.4.25
   ATP + CMP + H+ ⇌ ADP + CDP  (cytosol)
   Genes: kki:KKKWG1_1039

32. 2'-Deoxycytidine diphosphate:oxidized-thioredoxin 2'-oxidoreductase, EC 1.17.4.1
   CDP + trdrd ⇌ dCDP + H2O + trdox  (cytosol)
   Genes: kki:KKKWG1_1569 or kki:KKKWG1_0866

33. Dcdp Phosphotransferase, EC 2.7.4.6
   ATP + dCDP ⇌ dCTP + ADP  (cytosol)
   Genes: kki:KKKWG1_1200

34. Dctp Deaminase, EC 3.5.4.13
   H2O + H+ + dCTP ⇌ NH3 + dUTP  (cytosol)
   Genes: kki:KKKWG1_1044

35. Dudp Phosphotransferase, EC 2.7.4.6
   ATP + dUDP ⇌ dUTP + ADP  (cytosol)
   Genes: kki:KKKWG1_1200

36. Dutp Pyrophosphatase, EC 3.6.1.19, 3.6.1.23
   H2O + dUTP → PPi + 2 H+ + dUMP  (cytosol)
   Genes: kki:KKKWG1_1135 or kki:KKKWG1_1353 or gct:GC56T3_0826

37. 5'-Nucleotidase (Dump), EC 3.1.3.5
   dUMP + H2O → Deoxyuridine + Phosphate  (cytosol)
   Genes: vpn:A21D_00711 or mdv:C5Q96_06450 or kki:KKKWG1_1857 or hip:CGSHiEE_04680 or kki:KKKWG1_2139

38. ATP:dUMP phosphotransferase, EC 2.7.4.4, 2.7.4.9
   ATP + H+ + dUMP ⇌ ADP + dUDP  (cytosol)
   Genes: kki:KKKWG1_2219

39. 2'-Deoxyuridine 5'-diphosphate:oxidized-thioredoxin, EC 1.17.4.1
   UDP + trdrd ⇌ dUDP + H2O + trdox  (cytosol)
   Genes: kki:KKKWG1_1569 or kki:KKKWG1_0866

40. Thioredoxin Reductase (Nadph), EC 1.6.4.5, 1.8.1.9
   NADPH + H+ + trdox ⇌ NADP + trdrd  (cytosol)
   Genes: mauu:NCTC10437_03774 or mkn:MKAN_27165 or nge:Natgr_3698 or ipo:Ilyop_2474 or hdl:HALDL1_09755

41. 5,10-Methylenetetrahydrofolate:dUMP C-methyltransferase, EC 2.1.1.45
   5-10-Methylenetetrahydrofolate + dUMP → dTMP + Dihydrofolate  (cytosol)
   Genes: kki:KKKWG1_1517

42. 5'-nucleotidase (dTMP), EC 3.1.3.35, 3.1.3.5
   dTMP + H2O → Thymidine + Phosphate  (cytosol)
   Genes: vpn:A21D_00711 or mdv:C5Q96_06450 or kki:KKKWG1_1857 or hip:CGSHiEE_04680 or kki:KKKWG1_2139

43. Thymidylate Kinase, EC 2.7.4.12, 2.7.4.13, 2.7.4.9
   ATP + H+ + dTMP ⇌ ADP + dTDP  (cytosol)
   Genes: kki:KKKWG1_2219

44. Dtdp Phosphotransferase, EC 2.7.4.6
   dTDP + ATP ⇌ TTP + ADP  (cytosol)
   Genes: kki:KKKWG1_1200

45. Cytidylate Kinase, EC 2.7.4.14, 2.7.4.25
   ATP + H+ + dCMP ⇌ ADP + dCDP  (cytosol)
   Genes: kki:KKKWG1_1039

Subsystem: Pyrimidine metabolism